KBase model GCF_000463355.1: Ubiquinone and other terpenoid-quinone biosynthesis
Organism: Streptococcus intermedius B196
12 reactions and 3 genes.
The model file names no subsystems; reactions are grouped by the subsystem or pathway that their identifiers have in BiGG, VMH, KEGG or MetaCyc, so a group may be only a fragment of its pathway.

1. L-Tyrosine:2-oxoglutarate aminotransferase (rxn00527_c0), EC 2.6.1.1, 2.6.1.5, 2.6.1.57
   2-Oxoglutarate + L-Tyrosine ⇌ L-Glutamate + p-hydroxyphenylpyruvate  (cytosol)
   Genes: (SIR_RS15995 and SIR_RS14020) or SIR_RS09950

2. chorismate pyruvate-lyase (4-hydroxybenzoate-forming) (rxn00966_c0), EC 4.1.3.40
   Chorismate → Pyruvate + 4-Hydroxybenzoate  (cytosol)

3. all-trans-octaprenyl-diphosphate:4-hydroxybenzoate 3-octaprenyltransferase (rxn03893_c0), EC 2.5.1.-, 2.5.1.39
   4-Hydroxybenzoate + Farnesylfarnesylgeraniol → PPi + H+ + 3-Octaprenyl-4-hydroxybenzoate  (cytosol)

4. 3-octaprenyl-4-hydroxybenzoate carboxy-lyase (rxn03393_c0), EC 4.1.1.-
   H+ + 3-Octaprenyl-4-hydroxybenzoate → CO2 + 2-Octaprenylphenol  (cytosol)

5. Chorismate hydroxymutase (rxn01258_c0), EC 5.4.4.2, 5.4.99.6
   Chorismate → Isochorismate  (cytosol)

6. S-adenosyl-L-methionine:3-(all-trans-octaprenyl)benzene-1,2-diol 2-O-methyltransferase (rxn03395_c0), EC 2.1.1.222
   S-Adenosyl-L-methionine + 2-Octaprenyl-6-hydroxyphenol → S-Adenosyl-homocysteine + H+ + 2-Octaprenyl-6-methoxyphenol  (cytosol)

7. rxn03397_c0, EC 2.1.1.201
   S-Adenosyl-L-methionine + 2-Octaprenyl-6-methoxy-1,4-benzoquinone → S-Adenosyl-homocysteine + H+ + 2-Octaprenyl-3-methyl-6-methoxy-1,4-benzoquinone  (cytosol)

8. 2-Octaprenyl-3-methyl-6-methoxy-1,4-benzoquinone ,NADPH2:oxygen oxidoreductase (rxn04139_c0), EC 1.14.13.-
   NADPH + O2 + H+ + 2-Octaprenyl-3-methyl-6-methoxy-1,4-benzoquinone → H2O + NADP + 2-Octaprenyl-3-methyl-5-hydroxy-6-methoxy-1,4-benzoquinone  (cytosol)

9. 3-demethylubiquinone-9 3-o-methyltransferase (rxn11946_c0), EC 2.1.1.64
   S-Adenosyl-L-methionine + 2-Octaprenyl-3-methyl-5-hydroxy-6-methoxy-1,4-benzoquinone → S-Adenosyl-homocysteine + H+ + Ubiquinone-8  (cytosol)

10. (1R,6R)-6-hydroxy-2-succinylcyclohexa-2,4-diene-1-carboxylate hydrolyase (2-succinylbenzoate-forming) (rxn02832_c0), EC 4.2.1.113
   SHCHC → H2O + Succinylbenzoate  (cytosol)

11. O-Succinylbenzoate:CoA ligase (AMP-forming) (rxn02831_c0), EC 6.2.1.26
   ATP + CoA + Succinylbenzoate → PPi + AMP + H+ + Succinylbenzoyl-CoA  (cytosol)

12. O-Succinylbenzoyl-CoA 1,4-dihydroxy-2-naphthoate-lyase (rxn02898_c0), EC 4.1.3.36
   Succinylbenzoyl-CoA → CoA + 1-4-Dihydroxy-2-naphthoate  (cytosol)

Genes: SIR_RS15995, SIR_RS14020, SIR_RS09950